A KEGG organism pathway
Organism: Akanthomyces muscarius (Eukaryotes > Fungi > Ascomycetes > Sordariomycetes) (part 7 of 9)
The steps and any description are KEGG's general ones. This genome's genes are matched to them by orthology.

Further reactions
- ADP <=> AMP. ADP + H2O <=> AMP + Orthophosphate (R00122, EC 3.6.1.5). Catalysed by Golgi apyrase: LMH87_000660.
- AMP <=> Adenosine. ATP + Adenosine <=> ADP + AMP (R00185, EC 2.7.1.20). Catalysed by adenosine kinase: LMH87_008867.
- AMP <=> Adenine. AMP + Diphosphate <=> Adenine + 5-Phospho-alpha-D-ribose 1-diphosphate (R00190, EC 2.4.2.7). Catalysed by adenine phosphoribosyltransferase: LMH87_006518.
- P1,P4-Bis(5'-adenosyl)tetraphosphate <=> ADP. ADP + ATP <=> Orthophosphate + P1,P4-Bis(5'-adenosyl)tetraphosphate (R00126, EC 2.7.7.53). Catalysed by sulfate adenylyltransferase (ADP) / ATP adenylyltransferase: LMH87_008945.
- ATP <=> 3',5'-Cyclic AMP. ATP <=> 3',5'-Cyclic AMP + Diphosphate (R00089, EC 4.6.1.1). Catalysed by adenylate cyclase: LMH87_011649.
- dATP <=> dADP. dATP + Pyruvate <=> dADP + Phosphoenolpyruvate (R01138, EC 2.7.1.40). Catalysed by pyruvate kinase: LMH87_005340.
- dADP <=> dAMP. ATP + dAMP <=> ADP + dADP (R01547, EC 2.7.4.3). Catalysed by adenylate kinase: LMH87_009818; adenylate kinase: LMH87_004527.
- dAMP <=> Deoxyadenosine. dAMP + H2O <=> Deoxyadenosine + Orthophosphate (R02088, EC 3.1.3.5, 3.1.3.89). Catalysed by 5'/3'-nucleotidase: LMH87_008132; 5'-deoxynucleotidase: LMH87_010017.
- Deoxyadenosine <=> Deoxyinosine. Deoxyadenosine + H2O <=> Deoxyinosine + Ammonia (R02556, EC 3.5.4.4). Catalysed by adenosine deaminase: LMH87_005646, LMH87_009321; adenosine deaminase CECR1: LMH87_007034, LMH87_010491.
- Sulfite <=> Sulfate. Sulfite + Oxygen + H2O <=> Sulfate + Hydrogen peroxide (R00533, EC 1.8.3.1). Catalysed by sulfite oxidase: LMH87_003303, LMH87_005321.
- Hydrogen sulfide <=> S-Sulfanylglutathione. Hydrogen sulfide + Glutathione + Quinone <=> S-Sulfanylglutathione + Hydroquinone (R11929, EC 1.8.5.8). Catalysed by eukaryotic sulfide quinone oxidoreductase: LMH87_002503.
- L-Methionine <=> L-Methionine S-oxide. L-Methionine + Thioredoxin disulfide + H2O <=> L-Methionine S-oxide + Thioredoxin (R02025, EC 1.8.4.14). Catalysed by L-methionine (R)-S-oxide reductase: LMH87_010471.
- 1-(5'-Phosphoribosyl)-5-amino-4-imidazolecarboxamide <=> 5-Amino-4-imidazolecarboxyamide. 1-(5'-Phosphoribosyl)-5-amino-4-imidazolecarboxamide + Diphosphate <=> 5-Amino-4-imidazolecarboxyamide + 5-Phospho-alpha-D-ribose 1-diphosphate (R04378, EC 2.4.2.7). Catalysed by adenine phosphoribosyltransferase: LMH87_006518.
- Dimethylallyl diphosphate <=> tRNA containing 6-isopentenyladenosine. Dimethylallyl diphosphate + tRNA adenine <=> Diphosphate + tRNA containing 6-isopentenyladenosine (R01122, EC 2.5.1.75). Catalysed by tRNA dimethylallyltransferase: LMH87_000160.
- 3-Methyl-2-oxobutanoic acid <=> [Dihydrolipoyllysine-residue (2-methylpropanoyl)transferase] S-(2-methylpropanoyl)dihydrolipoyllysine. 3-Methyl-2-oxobutanoic acid + Enzyme N6-(lipoyl)lysine <=> [Dihydrolipoyllysine-residue (2-methylpropanoyl)transferase] S-(2-methylpropanoyl)dihydrolipoyllysine + CO2 (R01701, EC 1.2.4.4). Catalysed by 2-oxoisovalerate dehydrogenase E1 component subunit alpha: LMH87_000615; 2-oxoisovalerate dehydrogenase E1 component subunit beta: LMH87_009095.
- 2-Oxobutanoate <=> 2-(alpha-Hydroxypropyl)thiamine diphosphate. 2-Oxobutanoate + Thiamin diphosphate <=> 2-(alpha-Hydroxypropyl)thiamine diphosphate + CO2 (R10996, EC 1.2.4.4). Catalysed by 2-oxoisovalerate dehydrogenase E1 component subunit alpha: LMH87_000615; 2-oxoisovalerate dehydrogenase E1 component subunit beta: LMH87_009095.
- 2-(alpha-Hydroxypropyl)thiamine diphosphate <=> Enzyme N6-(S-propyldihydrolipoyl)lysine. 2-(alpha-Hydroxypropyl)thiamine diphosphate + Enzyme N6-(lipoyl)lysine <=> Enzyme N6-(S-propyldihydrolipoyl)lysine + Thiamin diphosphate (R10997, EC 1.2.4.4). Catalysed by 2-oxoisovalerate dehydrogenase E1 component subunit alpha: LMH87_000615; 2-oxoisovalerate dehydrogenase E1 component subunit beta: LMH87_009095.
- (S)-3-Methyl-2-oxopentanoic acid <=> [Dihydrolipoyllysine-residue (2-methylpropanoyl)transferase] S-(2-methylbutanoyl)dihydrolipoyllysine. (S)-3-Methyl-2-oxopentanoic acid + Enzyme N6-(lipoyl)lysine <=> [Dihydrolipoyllysine-residue (2-methylpropanoyl)transferase] S-(2-methylbutanoyl)dihydrolipoyllysine + CO2 (R04225, EC 1.2.4.4). Catalysed by 2-oxoisovalerate dehydrogenase E1 component subunit alpha: LMH87_000615; 2-oxoisovalerate dehydrogenase E1 component subunit beta: LMH87_009095.
- (S)-2-Methylbutanoyl-CoA <=> [Dihydrolipoyllysine-residue (2-methylpropanoyl)transferase] S-(2-methylbutanoyl)dihydrolipoyllysine. (S)-2-Methylbutanoyl-CoA + Enzyme N6-(dihydrolipoyl)lysine <=> CoA + [Dihydrolipoyllysine-residue (2-methylpropanoyl)transferase] S-(2-methylbutanoyl)dihydrolipoyllysine (R03174, EC 2.3.1.168). Catalysed by 2-oxoisovalerate dehydrogenase E2 component (dihydrolipoyl transacylase): LMH87_005509.
- D-Fructose <=> D-Fructose 6-phosphate. ATP + D-Fructose <=> ADP + D-Fructose 6-phosphate (R00760, EC 2.7.1.1). Catalysed by hexokinase: LMH87_001363, LMH87_002294, LMH87_005151, LMH87_009112.
- D-Fructose <=> D-Fructose 1-phosphate. ATP + D-Fructose <=> ADP + D-Fructose 1-phosphate (R00866, EC 2.7.1.3). Catalysed by ketohexokinase: LMH87_004416.
- D-Fructose 1-phosphate <=> Glycerone phosphate. D-Fructose 1-phosphate <=> Glycerone phosphate + D-Glyceraldehyde (R02568, EC 4.1.2.13). Catalysed by fructose-bisphosphate aldolase, class II: LMH87_001011, LMH87_001274, LMH87_002842, LMH87_004796.
- alpha-D-Glucose <=> beta-D-Glucose (R01602, EC 5.1.3.3). Catalysed by aldose 1-epimerase: LMH87_005435, LMH87_011265.
- beta-D-Glucose <=> beta-D-Glucose 6-phosphate. ATP + beta-D-Glucose <=> ADP + beta-D-Glucose 6-phosphate (R01600, EC 2.7.1.1). Catalysed by hexokinase: LMH87_001363, LMH87_002294, LMH87_005151, LMH87_009112.
- alpha-D-Glucose <=> Dextrin. Dextrin + H2O <=> D-Glucose + Dextrin (R01791, EC 3.2.1.10, 3.2.1.3). Catalysed by glucoamylase: LMH87_009649; oligo-1,6-glucosidase: LMH87_001719.
- CTP <=> CMP. CTP + H2O <=> CMP + Diphosphate (R00515, EC 3.6.1.-). Catalysed by nucleoside triphosphate pyrophosphatase: LMH87_006497.
- CMP <=> Cytidine. CMP + H2O <=> Cytidine + Orthophosphate (R00511, EC 3.1.3.5). Catalysed by 5'/3'-nucleotidase: LMH87_008132.
- Cytidine <=> Uridine. Cytidine + H2O <=> Uridine + Ammonia (R01878, EC 3.5.4.5). Catalysed by cytidine deaminase: LMH87_003780.
- Uridine <=> Uracil. Uridine + H2O <=> Uracil + D-Ribose (R01080, EC 3.2.2.3). Catalysed by uridine nucleosidase: LMH87_005528.
- Malonate <=> Malonyl-CoA. ATP + Malonate + CoA <=> AMP + Diphosphate + Malonyl-CoA (R12300, EC 6.2.1.76, 6.2.1.-). Catalysed by malonyl-CoA/methylmalonyl-CoA synthetase: LMH87_006764.
- Uracil <=> Pseudouridine 5'-phosphate. Uracil + D-Ribose 5-phosphate <=> Pseudouridine 5'-phosphate + H2O (R01055, EC 4.2.1.70). Catalysed by pseudouridylate synthase / pseudouridine kinase: LMH87_005175.
- CMP <=> Cytidine. ATP + Cytidine <=> ADP + CMP (R00513, EC 2.7.1.48). Catalysed by uridine kinase: LMH87_000701.
- CMP <=> Cytidine. UTP + Cytidine <=> UDP + CMP (R00516). Catalysed by uridine kinase: LMH87_000701.
- CMP <=> Cytidine. GTP + Cytidine <=> GDP + CMP (R00517, EC 2.7.1.48). Catalysed by uridine kinase: LMH87_000701.
- CMP <=> Cytidine. dATP + Cytidine <=> dADP + CMP (R01548). Catalysed by uridine kinase: LMH87_000701.
- CMP <=> Cytidine. dGTP + Cytidine <=> dGDP + CMP (R02091). Catalysed by uridine kinase: LMH87_000701.
- CMP <=> Cytidine. dCTP + Cytidine <=> dCDP + CMP (R02371). Catalysed by uridine kinase: LMH87_000701.
- CMP <=> Cytidine. dUTP + Cytidine <=> dUDP + CMP (R02372). Catalysed by uridine kinase: LMH87_000701.
- CTP <=> CDP. CTP + H2O <=> CDP + Orthophosphate (R00569, EC 3.6.1.5). Catalysed by Golgi apyrase: LMH87_000660.
- CDP <=> CMP. ATP + CMP <=> ADP + CDP (R00512, EC 2.7.4.14). Catalysed by UMP-CMP kinase: LMH87_002642, LMH87_003829.
- CDP <=> CMP. CDP + H2O <=> CMP + Orthophosphate (R00514, EC 3.6.1.5). Catalysed by Golgi apyrase: LMH87_000660.
- UTP <=> UDP. UTP + H2O <=> UDP + Orthophosphate (R00159, EC 3.6.1.5). Catalysed by Golgi apyrase: LMH87_000660.
- dUDP <=> dUMP. ATP + dUMP <=> ADP + dUDP (R02098, EC 2.7.4.9). Catalysed by dTMP kinase: LMH87_010882.
- dUMP <=> dCMP. dCMP + H2O <=> dUMP + Ammonia (R01663, EC 3.5.4.12). Catalysed by dCMP deaminase: LMH87_000520.
- D-Proline <=> 1-Pyrroline-2-carboxylate. D-Proline + Oxygen <=> 1-Pyrroline-2-carboxylate + Hydrogen peroxide (R02894, EC 1.4.3.3). Catalysed by D-amino-acid oxidase: LMH87_011170, LMH87_012270.
- Cadaverine <=> 5-Aminopentanal. Cadaverine + H2O + Oxygen <=> 5-Aminopentanal + Ammonia + Hydrogen peroxide (R06740, EC 1.4.3.21). Catalysed by primary-amine oxidase: LMH87_007774, LMH87_008789, LMH87_011231, LMH87_012082.
- (S)-2,3,4,5-Tetrahydropyridine-2-carboxylate <=> L-Pipecolate. L-Pipecolate + Oxygen <=> (S)-2,3,4,5-Tetrahydropyridine-2-carboxylate + Hydrogen peroxide (R02204, EC 1.5.3.7). Catalysed by sarcosine oxidase / L-pipecolate oxidase: LMH87_005597, LMH87_009065, LMH87_011352.
- L-Serine <=> Dehydroalanine. L-Serine <=> Dehydroalanine + H2O (R00590, EC 4.3.1.17). Catalysed by L-serine/L-threonine ammonia-lyase: LMH87_002779, LMH87_004353, LMH87_011436.
- L-Serine <=> L-Cysteine. L-Serine + Hydrogen sulfide <=> L-Cysteine + H2O (R00891, EC 4.2.1.22). Catalysed by cystathionine beta-synthase: LMH87_008325.
- L-Serine <=> 5,10-Methylenetetrahydromethanopterin. L-Serine + 5,6,7,8-Tetrahydromethanopterin <=> 5,10-Methylenetetrahydromethanopterin + Glycine + H2O (R09099, EC 2.1.2.1). Catalysed by glycine hydroxymethyltransferase: LMH87_000978, LMH87_005622.
- UDP-N-acetyl-alpha-D-glucosamine <=> Chitin. UDP-N-acetyl-alpha-D-glucosamine + Chitin <=> UDP + Chitin (R02335, EC 2.4.1.16). Catalysed by chitin synthase: LMH87_000231, LMH87_000708, LMH87_004876, LMH87_006969, LMH87_006970, LMH87_006985, LMH87_012137.
- Chitin <=> N-Acetyl-D-glucosamine. Chitin + H2O <=> N-Acetyl-D-glucosamine + Chitin (R01206, EC 3.2.1.14, 3.2.1.231). Catalysed by chitinase: LMH87_000749, LMH87_001244, LMH87_001822, LMH87_002083, LMH87_003028, LMH87_004791, LMH87_005987, LMH87_007700, LMH87_008051, LMH87_009497, LMH87_009545, LMH87_009811, LMH87_010038, LMH87_010438, LMH87_011466; exo-chitodextrinase (reducing end): LMH87_005307.
- Chitosan <=> D-Glucosaminide. Chitosan + H2O <=> D-Glucosaminide + Chitosan (R02833, EC 3.2.1.132). Catalysed by chitosanase: LMH87_000030, LMH87_005901.
- Chitin <=> Chitobiose. Chitin + H2O <=> Chitobiose + Chitin (R02334, EC 3.2.1.14). Catalysed by chitinase: LMH87_000749, LMH87_001244, LMH87_001822, LMH87_002083, LMH87_003028, LMH87_004791, LMH87_005987, LMH87_007700, LMH87_008051, LMH87_009497, LMH87_009545, LMH87_009811, LMH87_010038, LMH87_010438, LMH87_011466.
- Chitobiose <=> N-Acetyl-D-glucosamine. Chitobiose + H2O <=> 2 N-Acetyl-D-glucosamine (R00022, EC 3.2.1.52). Catalysed by beta-N-acetylhexosaminidase: LMH87_001611, LMH87_009108; hexosaminidase: LMH87_001338, LMH87_007836, LMH87_007915, LMH87_007924, LMH87_009265, LMH87_010631, LMH87_011369.
- Uroporphyrinogen I <=> Coproporphyrinogen I. Uroporphyrinogen I <=> Coproporphyrinogen I + 4 CO2 (R04972, EC 4.1.1.37). Catalysed by uroporphyrinogen decarboxylase: LMH87_012040.
- Heme <=> Cytochrome c. Cytochrome c <=> Apocytochrome c + Heme (R02480, EC 4.4.1.17). Catalysed by cytochrome c heme-lyase: LMH87_000324, LMH87_011423.
- Heme <=> Heme O. Heme + H2O + trans,trans-Farnesyl diphosphate <=> Heme O + Diphosphate (R07411, EC 2.5.1.141). Catalysed by heme o synthase: LMH87_005894.
- Heme O <=> Heme A. Heme O + H2O + 2 Acceptor <=> Heme A + 2 Reduced acceptor (R07412, EC 1.17.99.9). Catalysed by heme a synthase: LMH87_010927.
- Hydroxyproline <=> L-1-Pyrroline-3-hydroxy-5-carboxylate. Hydroxyproline + NAD+ <=> L-1-Pyrroline-3-hydroxy-5-carboxylate + NADH + H+ (R03291, EC 1.5.1.2). Catalysed by pyrroline-5-carboxylate reductase: LMH87_004199.
- Hydroxyproline <=> L-1-Pyrroline-3-hydroxy-5-carboxylate. Hydroxyproline + NADP+ <=> L-1-Pyrroline-3-hydroxy-5-carboxylate + NADPH + H+ (R03293, EC 1.5.1.2). Catalysed by pyrroline-5-carboxylate reductase: LMH87_004199.
- alpha-D-Ribose 1-phosphate <=> D-Ribose 5-phosphate (R01057, EC 5.4.2.2). Catalysed by phosphoglucomutase: LMH87_003935.
- UMP <=> UTP. UTP + H2O <=> UMP + Diphosphate (R00662, EC 3.6.1.-). Catalysed by nucleoside triphosphate pyrophosphatase: LMH87_006497.
- UMP <=> Uridine. UMP + H2O <=> Uridine + Orthophosphate (R00963, EC 3.1.3.5). Catalysed by 5'/3'-nucleotidase: LMH87_008132.
- UMP <=> Uracil. UMP + Diphosphate <=> Uracil + 5-Phospho-alpha-D-ribose 1-diphosphate (R00966, EC 2.4.2.9). Catalysed by uracil phosphoribosyltransferase: LMH87_004521, LMH87_008698.
- UMP <=> Uridine. UTP + Uridine <=> UDP + UMP (R00967). Catalysed by uridine kinase: LMH87_000701.
- UMP <=> Uridine. GTP + Uridine <=> GDP + UMP (R00968, EC 2.7.1.48). Catalysed by uridine kinase: LMH87_000701.
- UMP <=> Uridine. ITP + Uridine <=> IDP + UMP (R00970). Catalysed by uridine kinase: LMH87_000701.
- UMP <=> Uridine. dGTP + Uridine <=> dGDP + UMP (R01880). Catalysed by uridine kinase: LMH87_000701.
- UMP <=> Uridine. dTTP + Uridine <=> dTDP + UMP (R02097). Catalysed by uridine kinase: LMH87_000701.
- UMP <=> Uridine. dCTP + Uridine <=> dCDP + UMP (R02327). Catalysed by uridine kinase: LMH87_000701.
- UMP <=> Uridine. dUTP + Uridine <=> dUDP + UMP (R02332). Catalysed by uridine kinase: LMH87_000701.
- Riboflavin <=> FMN. FMN + H2O <=> Riboflavin + Orthophosphate (R00548, EC 3.1.3.2). Catalysed by acid phosphatase: LMH87_000744, LMH87_002972, LMH87_009887; low molecular weight phosphotyrosine protein phosphatase: LMH87_000125.
- Thiamin diphosphate <=> Thiamin triphosphate. Thiamin diphosphate + ADP <=> Thiamin triphosphate + AMP (R11319, EC 2.7.4.3). Catalysed by adenylate kinase: LMH87_009818.
- 1-Phosphatidyl-D-myo-inositol <=> Inositol 1-phosphate. 1-Phosphatidyl-D-myo-inositol + H2O <=> Inositol 1-phosphate + 1,2-Diacyl-sn-glycerol (R03332, EC 3.1.4.11, 3.1.4.3, 4.6.1.13). Catalysed by phospholipase C: LMH87_001326, LMH87_001336, LMH87_001353, LMH87_002360; 1-phosphatidylinositol phosphodiesterase: LMH87_003807, LMH87_010040; phosphatidylinositol phospholipase C, delta: LMH87_003050, LMH87_010307.
- Inositol 1-phosphate <=> myo-Inositol. Inositol 1-phosphate + H2O <=> myo-Inositol + Orthophosphate (R01185, EC 3.1.3.25). Catalysed by myo-inositol-1(or 4)-monophosphatase: LMH87_006963.
- myo-Inositol + CDP-diacylglycerol <=> 1-Phosphatidyl-D-myo-inositol. CDP-diacylglycerol + myo-Inositol <=> CMP + 1-Phosphatidyl-D-myo-inositol (R01802, EC 2.7.8.11). Catalysed by CDP-diacylglycerol--inositol 3-phosphatidyltransferase: LMH87_011192.
- 1-Phosphatidyl-D-myo-inositol <=> 1-Phosphatidyl-1D-myo-inositol 3-phosphate. ATP + 1-Phosphatidyl-D-myo-inositol <=> ADP + 1-Phosphatidyl-1D-myo-inositol 3-phosphate (R03362, EC 2.7.1.137). Catalysed by phosphatidylinositol 3-kinase: LMH87_002241.
- 1-Phosphatidyl-D-myo-inositol <=> 1-Phosphatidyl-1D-myo-inositol 4-phosphate. 1-Phosphatidyl-1D-myo-inositol 4-phosphate + H2O <=> 1-Phosphatidyl-D-myo-inositol + Orthophosphate (R11680, EC 3.1.3.-). Catalysed by phosphatidylinositol 4-phosphatase: LMH87_006685.
- 1-Phosphatidyl-1D-myo-inositol 4-phosphate <=> 1-Phosphatidyl-D-myo-inositol 4,5-bisphosphate. 1-Phosphatidyl-D-myo-inositol 4,5-bisphosphate + H2O <=> 1-Phosphatidyl-1D-myo-inositol 4-phosphate + Orthophosphate (R04404, EC 3.1.3.36). Catalysed by inositol polyphosphate 5-phosphatase INPP5B/F: LMH87_009298; synaptojanin: LMH87_012154.
- (GlcN)1 (Ino(acyl)-P)1 (Man)3 (EtN)1 (P)1 <=> (GlcN)1 (Ino(acyl)-P)1 (Man)4 (EtN)1 (P)1. Dolichyl phosphate D-mannose + G00149 <=> Dolichyl phosphate + G00140 (R07129, EC 2.4.1.-). Catalysed by GPI mannosyltransferase 4: LMH87_008850.
- (GlcN)1 (Ino(acyl)-P)1 (Man)4 (EtN)1 (P)1 <=> (GlcN)1 (Ino(acyl)-P)1 (Man)4 (EtN)2 (P)2. Phosphatidylethanolamine + G00140 <=> 1,2-Diacyl-sn-glycerol + G00141 (R05923, EC 2.7.-.-). Catalysed by GPI ethanolamine phosphate transferase 2/3 subunit F: LMH87_000518; GPI ethanolamine phosphate transferase 3 subunit O: LMH87_012181.
- (GlcN)1 (Ino(acyl)-P)1 (Man)4 (EtN)2 (P)2 <=> (GlcN)1 (Ino(acyl)-P)1 (Man)4 (EtN)3 (P)3. Phosphatidylethanolamine + G00141 <=> 1,2-Diacyl-sn-glycerol + G00151 (R05924, EC 2.7.-.-). Catalysed by GPI ethanolamine phosphate transferase 2/3 subunit F: LMH87_000518; ethanolamine phosphate transferase 2 subunit G: LMH87_008224.
- Menaquinone <=> Menaquinol. Menaquinone + H+ + NADH <=> Menaquinol + NAD+ (R02964, EC 1.6.5.2). Catalysed by NAD(P)H dehydrogenase (quinone): LMH87_005392.
- 4-Hydroxybenzoate <=> Benzoate. Benzoate + [Reduced NADPH---hemoprotein reductase] + Oxygen <=> 4-Hydroxybenzoate + [Oxidized NADPH---hemoprotein reductase] + H2O (R01295, EC 1.14.14.92). Catalysed by benzoate 4-monooxygenase: LMH87_000366.
- 2-Polyprenyl-6-methoxyphenol <=> 2-Polyprenyl-6-methoxy-1,4-benzoquinone. 2-Polyprenyl-6-methoxyphenol + Oxygen <=> 2-Polyprenyl-6-methoxy-1,4-benzoquinone + H2O (R08773, EC 1.14.13.-). Catalysed by 4-hydroxy-3-polyprenylbenzoate 5-hydroxylase / 2-methoxy-6-polyprenylphenol 4-hydroxylase: LMH87_003951.
- 2-Polyprenyl-6-methoxy-1,4-benzoquinone <=> 2-Polyprenyl-3-methyl-6-methoxy-1,4-benzoquinone. 2-Polyprenyl-6-methoxy-1,4-benzoquinone + S-Adenosyl-L-methionine <=> 2-Polyprenyl-3-methyl-6-methoxy-1,4-benzoquinone + S-Adenosyl-L-homocysteine (R08774). Catalysed by 2-methoxy-6-polyprenyl-1,4-benzoquinol methylase: LMH87_000616.
- L-Homocysteine <=> L-Methionine. S-Methyl-L-methionine + L-Homocysteine <=> 2 L-Methionine (R11063, EC 2.1.1.10). Catalysed by homocysteine S-methyltransferase: LMH87_011197.
- Sucrose <=> D-Glucose + D-Fructose. Sucrose + H2O <=> D-Fructose + D-Glucose (R00801, EC 3.2.1.10, 3.2.1.20, 3.2.1.26). Catalysed by oligo-1,6-glucosidase: LMH87_001719; alpha-glucosidase: LMH87_001795, LMH87_011650, LMH87_011699, LMH87_011955; beta-fructofuranosidase: LMH87_000709.
- alpha,alpha-Trehalose <=> D-Glucose. alpha,alpha-Trehalose + H2O <=> 2 D-Glucose (R00010, EC 3.2.1.28). Catalysed by alpha,alpha-trehalase: LMH87_004065, LMH87_007761; alpha,alpha-trehalase: LMH87_008502.
- UDP-glucose <=> alpha,alpha'-Trehalose 6-phosphate. UDP-glucose + alpha-D-Glucose 6-phosphate <=> UDP + alpha,alpha'-Trehalose 6-phosphate (R02737, EC 2.4.1.15). Catalysed by trehalose 6-phosphate synthase: LMH87_005448; trehalose 6-phosphate synthase/phosphatase: LMH87_005742, LMH87_007925.
- alpha,alpha'-Trehalose 6-phosphate <=> alpha,alpha-Trehalose. alpha,alpha'-Trehalose 6-phosphate + H2O <=> alpha,alpha-Trehalose + Orthophosphate (R02778, EC 3.1.3.12). Catalysed by trehalose 6-phosphate synthase/phosphatase: LMH87_005742, LMH87_007925.
- Cellobiose <=> D-Glucose. Cellobiose + H2O <=> 2 D-Glucose (R00306, EC 3.2.1.21). Catalysed by beta-glucosidase: LMH87_004174, LMH87_011147; beta-glucosidase: LMH87_000791, LMH87_002065, LMH87_003019, LMH87_006587, LMH87_008939, LMH87_011036, LMH87_011965.
- Cellulose <=> Cellodextrin. Cellulose + H2O <=> Cellulose + Cellodextrin (R11307, EC 3.2.1.4). Catalysed by endoglucanase: LMH87_000187, LMH87_005108, LMH87_005252.
- Cellodextrin <=> Cellobiose. Cellodextrin + (n-2) H2O <=> (n-2) D-Glucose + Cellobiose (R02887, EC 3.2.1.21). Catalysed by beta-glucosidase: LMH87_004174, LMH87_011147; beta-glucosidase: LMH87_000791, LMH87_002065, LMH87_003019, LMH87_006587, LMH87_008939, LMH87_011036, LMH87_011965.
- Cellodextrin <=> Cellobiose (R11308, EC 3.2.1.4). Catalysed by endoglucanase: LMH87_000187, LMH87_005108, LMH87_005252.
- UDP-glucose <=> 1,3-beta-D-Glucan. UDP-glucose + 1,3-beta-D-Glucan <=> UDP + 1,3-beta-D-Glucan (R03118, EC 2.4.1.34). Catalysed by 1,3-beta-glucan synthase: LMH87_001400, LMH87_001540, LMH87_005763.
- 1,3-beta-D-Glucan <=> D-Glucose. 1,3-beta-D-Glucan + H2O <=> D-Glucose + 1,3-beta-D-Glucan (R00308, EC 3.2.1.39, 3.2.1.58). Catalysed by glucan endo-1,3-beta-D-glucosidase: LMH87_006689, LMH87_007922; glucan 1,3-beta-glucosidase: LMH87_009094.
- beta-D-Glucoside <=> D-Glucose. beta-D-Glucoside + H2O <=> D-Glucose + ROH (R03527, EC 3.2.1.21). Catalysed by beta-glucosidase: LMH87_004174, LMH87_011147; beta-glucosidase: LMH87_000791, LMH87_002065, LMH87_003019, LMH87_006587, LMH87_008939, LMH87_011036, LMH87_011965.
- D-Glucuronolactone <=> D-Glucarate. D-Glucuronolactone + NAD+ + 2 H2O <=> D-Glucarate + NADH + H+ (R02957, EC 1.2.1.3). Catalysed by aldehyde dehydrogenase (NAD+): LMH87_003076, LMH87_005898, LMH87_007207, LMH87_011087.
- L-Xylulose <=> L-Arabitol. L-Arabitol + NAD+ <=> L-Xylulose + NADH + H+ (R01903, EC 1.1.1.12). Catalysed by L-arabinitol 4-dehydrogenase: LMH87_006147.
- O-Succinyl-L-homoserine <=> 2-Oxobutanoate. O-Succinyl-L-homoserine + H2O <=> 2-Oxobutanoate + Succinate + Ammonia (R00999, EC 2.5.1.48). Catalysed by cystathionine gamma-synthase: LMH87_005794, LMH87_007863.
- O-Succinyl-L-homoserine <=> L-Homocysteine. O-Succinyl-L-homoserine + Hydrogen sulfide <=> L-Homocysteine + Succinate (R01288, EC 2.5.1.48). Catalysed by cystathionine gamma-synthase: LMH87_005794, LMH87_007863.
- Indole-3-acetaldehyde <=> Indole-3-acetate. Indole-3-acetaldehyde + NAD+ + H2O <=> Indole-3-acetate + NADH + H+ (R02678, EC 1.2.1.3). Catalysed by aldehyde dehydrogenase (NAD+): LMH87_003076, LMH87_005898, LMH87_007207, LMH87_011087.
- L-Tryptophan <=> Indolepyruvate. L-Tryptophan + H2O + Oxygen <=> Indolepyruvate + Ammonia + Hydrogen peroxide (R00677, EC 1.4.3.2). Catalysed by L-amino-acid oxidase: LMH87_000626, LMH87_010274.
- (Indol-3-yl)acetamide <=> Indole-3-acetate. (Indol-3-yl)acetamide + H2O <=> Indole-3-acetate + Ammonia (R03096, EC 3.5.1.4). Catalysed by amidase: LMH87_000743, LMH87_001231, LMH87_001607, LMH87_001643, LMH87_003384, LMH87_003747, LMH87_003753, LMH87_004863, LMH87_004869, LMH87_005161, LMH87_005619, LMH87_006038, LMH87_008119, LMH87_008755, LMH87_008795, LMH87_009320, LMH87_009925, LMH87_011899.
- 3-Indoleacetonitrile <=> Indole-3-acetate. 3-Indoleacetonitrile + 2 H2O <=> Indole-3-acetate + Ammonia (R03093, EC 3.5.5.1). Catalysed by nitrilase: LMH87_003199.
- L-Formylkynurenine <=> Formylanthranilate. L-Formylkynurenine + H2O <=> Formylanthranilate + L-Alanine (R03936, EC 3.7.1.3). Catalysed by kynureninase: LMH87_007129, LMH87_008564.
- Formylanthranilate <=> Anthranilate. Formylanthranilate + H2O <=> Formate + Anthranilate (R00988, EC 3.5.1.9). Catalysed by kynurenine formamidase: LMH87_004394.
- Anthranilate <=> L-Kynurenine. L-Kynurenine + H2O <=> Anthranilate + L-Alanine (R00987, EC 3.7.1.3). Catalysed by kynureninase: LMH87_007129, LMH87_008564.
- L-Kynurenine <=> 4-(2-Aminophenyl)-2,4-dioxobutanoate. L-Kynurenine + 2-Oxoglutarate <=> 4-(2-Aminophenyl)-2,4-dioxobutanoate + L-Glutamate (R01956, EC 2.6.1.7). Catalysed by kynurenine aminotransferase: LMH87_009434.
- 3-Hydroxyanthranilate <=> Cinnavalininate. 2 3-Hydroxyanthranilate + 4 Oxygen <=> Cinnavalininate + 2 Superoxide + 2 Hydrogen peroxide + 2 H+ (R02670, EC 1.11.1.21, 1.11.1.6). Catalysed by catalase: LMH87_001983, LMH87_003304, LMH87_008658; catalase-peroxidase: LMH87_008512, LMH87_009339.
- Nicotinate D-ribonucleotide <=> Nicotinate. Nicotinate D-ribonucleotide + Diphosphate + ADP + Orthophosphate <=> Nicotinate + 5-Phospho-alpha-D-ribose 1-diphosphate + ATP + H2O + H+ (R01724, EC 6.3.4.21). Catalysed by nicotinate phosphoribosyltransferase: LMH87_006768.
- Nicotinate <=> Nicotinamide. Nicotinamide + H2O <=> Nicotinate + Ammonia (R01268, EC 3.5.1.19). Catalysed by nicotinamidase: LMH87_007409.
- Nicotinate D-ribonucleotide <=> Deamino-NAD+. Deamino-NAD+ + H2O <=> AMP + Nicotinate D-ribonucleotide (R03004, EC 3.6.1.22). Catalysed by NAD+ diphosphatase: LMH87_009704.
- Nicotinate D-ribonucleotide <=> Nicotinate D-ribonucleoside. Nicotinate D-ribonucleotide + H2O <=> Nicotinate D-ribonucleoside + Orthophosphate (R03346, EC 3.1.3.5, 3.1.3.-). Catalysed by 5'/3'-nucleotidase: LMH87_008132; IMP and pyridine-specific 5'-nucleotidase: LMH87_001876; pyrimidine and pyridine-specific 5'-nucleotidase: LMH87_006269.
- Nicotinate D-ribonucleoside <=> Nicotinate. Nicotinate D-ribonucleoside + H2O <=> Nicotinate + D-Ribose (R10046, EC 3.2.2.3). Catalysed by uridine nucleosidase: LMH87_005528.
- Nicotinate D-ribonucleotide <=> Nicotinate D-ribonucleoside. Nicotinate D-ribonucleotide + ADP <=> Nicotinate D-ribonucleoside + ATP (R03347, EC 2.7.1.173). Catalysed by nicotinamide/nicotinate riboside kinase: LMH87_003506.
- NAD+ <=> NADP+. ATP + NAD+ <=> ADP + NADP+ (R00104, EC 2.7.1.23). Catalysed by NAD+ kinase: LMH87_004417, LMH87_005063.
- NAD+ <=> Nicotinamide. NAD+ + Histone N6-acetyl-L-lysine + H2O <=> Nicotinamide + Histone-L-lysine + O-Acetyl-ADP-ribose + H+ (R10633, EC 2.3.1.286). Catalysed by NAD-dependent protein deacetylase SIR2: LMH87_005588, LMH87_009194, LMH87_011200; NAD-dependent protein deacetylase/lipoamidase sirtuin 4: LMH87_009869; NAD-dependent protein deacetylase sirtuin 5: LMH87_009212.
- NAD+ <=> Nicotinamide. NAD+ + Protein N6-acetyl-L-lysine + H2O <=> Nicotinamide + Protein lysine + O-Acetyl-ADP-ribose + H+ (R10634, EC 2.3.1.286). Catalysed by NAD-dependent protein deacetylase SIR2: LMH87_005588, LMH87_009194, LMH87_011200; NAD-dependent protein deacetylase/lipoamidase sirtuin 4: LMH87_009869; NAD-dependent protein deacetylase sirtuin 5: LMH87_009212.
- NAD+ <=> NADP+. NADPH + NAD+ + H+ <=> NADP+ + NADH + H+ (R13176, EC 7.1.1.1). Catalysed by proton-translocating NAD(P)+ transhydrogenase: LMH87_010868.
- dGDP <=> dGTP. dGTP + Pyruvate <=> dGDP + Phosphoenolpyruvate (R01858, EC 2.7.1.40). Catalysed by pyruvate kinase: LMH87_005340.
- dGDP <=> dGMP. ATP + dGMP <=> ADP + dGDP (R02090, EC 2.7.4.8). Catalysed by guanylate kinase: LMH87_000468.
- dCDP <=> dCMP. ATP + dCMP <=> ADP + dCDP (R01665, EC 2.7.4.14). Catalysed by UMP-CMP kinase: LMH87_002642, LMH87_003829.
- Links Enzyme N6-(lipoyl)lysine + 4-Methyl-2-oxopentanoate and [Dihydrolipoyllysine-residue (2-methylpropanoyl)transferase] S-(3-methylbutanoyl)dihydrolipoyllysine. 4-Methyl-2-oxopentanoate + Enzyme N6-(lipoyl)lysine <=> [Dihydrolipoyllysine-residue (2-methylpropanoyl)transferase] S-(3-methylbutanoyl)dihydrolipoyllysine + CO2 (R01702, EC 1.2.4.4). Catalysed by 2-oxoisovalerate dehydrogenase E1 component subunit alpha: LMH87_000615; 2-oxoisovalerate dehydrogenase E1 component subunit beta: LMH87_009095.
- Formate <=> CO2. Formate + NAD+ <=> H+ + CO2 + NADH (R00519, EC 1.17.1.9). Catalysed by formate dehydrogenase: LMH87_002617.
- Formate <=> Oxalate. Oxalate <=> Formate + CO2 (R00522, EC 4.1.1.2). Catalysed by oxalate decarboxylase: LMH87_001579.
- 4-Guanidinobutanamide <=> 4-Guanidinobutanoate. 4-Guanidinobutanamide + H2O <=> 4-Guanidinobutanoate + Ammonia (R03180, EC 3.5.1.4). Catalysed by amidase: LMH87_000743, LMH87_001231, LMH87_001607, LMH87_001643, LMH87_003384, LMH87_003747, LMH87_003753, LMH87_004863, LMH87_004869, LMH87_005161, LMH87_005619, LMH87_006038, LMH87_008119, LMH87_008755, LMH87_008795, LMH87_009320, LMH87_009925, LMH87_011899.
- 4-Guanidinobutanoate <=> 4-Aminobutanoate. L-Arginine + 4-Aminobutanoate <=> L-Ornithine + 4-Guanidinobutanoate (R01989, EC 2.1.4.1). Catalysed by glycine amidinotransferase: LMH87_001736, LMH87_005212, LMH87_007426, LMH87_009183.
- D-Arginine <=> 5-Guanidino-2-oxopentanoate. D-Arginine + H2O + Oxygen <=> 5-Guanidino-2-oxopentanoate + Ammonia + Hydrogen peroxide (R02923, EC 1.4.3.3). Catalysed by D-amino-acid oxidase: LMH87_011170, LMH87_012270.
- Pyridoxal phosphate <=> Pyridoxamine phosphate. Pyridoxamine phosphate + H2O + Oxygen <=> Pyridoxal phosphate + Ammonia + Hydrogen peroxide (R00277, EC 1.4.3.5). Catalysed by pyridoxamine 5'-phosphate oxidase: LMH87_006358.
- Pyridoxamine phosphate <=> Pyridoxamine. ATP + Pyridoxamine <=> ADP + Pyridoxamine phosphate (R02493, EC 2.7.1.35). Catalysed by pyridoxine kinase: LMH87_005573.
- D-Gluconic acid <=> D-Glucono-1,5-lactone. D-Glucono-1,5-lactone + H2O <=> D-Gluconic acid (R01519, EC 3.1.1.17). Catalysed by gluconolactonase: LMH87_002843, LMH87_010490.
- D-Glucono-1,5-lactone <=> beta-D-Glucose. beta-D-Glucose + Oxygen <=> D-Glucono-1,5-lactone + Hydrogen peroxide (R01522, EC 1.1.3.4). Catalysed by glucose oxidase: LMH87_008627.
- D-Gluconic acid <=> 6-Phospho-D-gluconate. ATP + D-Gluconic acid <=> ADP + 6-Phospho-D-gluconate (R01737, EC 2.7.1.12). Catalysed by gluconokinase: LMH87_003395, LMH87_005508.
- 2-Dehydro-3-deoxy-D-gluconate <=> (4S)-4,6-Dihydroxy-2,5-dioxohexanoate. 2-Dehydro-3-deoxy-D-gluconate + NAD+ <=> (4S)-4,6-Dihydroxy-2,5-dioxohexanoate + NADH + H+ (R01542, EC 1.1.1.127). Catalysed by 2-dehydro-3-deoxy-D-gluconate 5-dehydrogenase: LMH87_001788.
- O-Phospho-L-serine <=> L-Cysteine. O-Phospho-L-serine + Hydrogen sulfide <=> L-Cysteine + Orthophosphate (R07274, EC 2.5.1.47). Catalysed by cysteine synthase: LMH87_004152, LMH87_006026.
- Thiamine <=> 5-(2-Hydroxyethyl)-4-methylthiazole + 4-Amino-5-hydroxymethyl-2-methylpyrimidine. Thiamine + H2O <=> 4-Amino-5-hydroxymethyl-2-methylpyrimidine + 5-(2-Hydroxyethyl)-4-methylthiazole + H+ (R02133, EC 3.5.99.2). Catalysed by hydroxymethylpyrimidine/phosphomethylpyrimidine kinase / thiaminase: LMH87_004284, LMH87_010803.
- 4-Amino-5-aminomethyl-2-methylpyrimidine <=> 4-Amino-5-hydroxymethyl-2-methylpyrimidine. 4-Amino-5-aminomethyl-2-methylpyrimidine + H2O <=> 4-Amino-5-hydroxymethyl-2-methylpyrimidine + Ammonia (R09993, EC 3.5.99.2). Catalysed by hydroxymethylpyrimidine/phosphomethylpyrimidine kinase / thiaminase: LMH87_004284, LMH87_010803.
- Tryptamine <=> Indole-3-acetaldehyde. Tryptamine + H2O + Oxygen <=> Indole-3-acetaldehyde + Ammonia + Hydrogen peroxide (R02173, EC 1.4.3.4). Catalysed by monoamine oxidase: LMH87_006457, LMH87_010726.
- Androstenedione <=> 5alpha-Androstane-3,17-dione. 5alpha-Androstane-3,17-dione + NADP+ <=> Androstenedione + NADPH + H+ (R10242, EC 1.3.1.22). Catalysed by 3-oxo-5-alpha-steroid 4-dehydrogenase 3 / polyprenol reductase: LMH87_003550.
- Estrone <=> Estradiol-17beta. Estradiol-17beta + NAD+ <=> Estrone + NADH + H+ (R02352, EC 1.1.1.62). Catalysed by 17beta-estradiol 17-dehydrogenase / very-long-chain 3-oxoacyl-CoA reductase: LMH87_006342, LMH87_010009.
- Estriol <=> 16alpha-Hydroxyestrone. Estriol + NAD+ <=> 16alpha-Hydroxyestrone + NADH + H+ (R04681, EC 1.1.1.62). Catalysed by 17beta-estradiol 17-dehydrogenase / very-long-chain 3-oxoacyl-CoA reductase: LMH87_006342, LMH87_010009.
- Estriol <=> 16alpha-Hydroxyestrone. Estriol + NADP+ <=> 16alpha-Hydroxyestrone + NADPH + H+ (R04682, EC 1.1.1.62). Catalysed by 17beta-estradiol 17-dehydrogenase / very-long-chain 3-oxoacyl-CoA reductase: LMH87_006342, LMH87_010009.
- Estrone <=> Estradiol-17beta. Estradiol-17beta + NADP+ <=> Estrone + NADPH + H+ (R02353, EC 1.1.1.62). Catalysed by 17beta-estradiol 17-dehydrogenase / very-long-chain 3-oxoacyl-CoA reductase: LMH87_006342, LMH87_010009.
- dTMP <=> dTDP. dTDP + H2O <=> dTMP + Orthophosphate (R02092, EC 3.6.1.5). Catalysed by Golgi apyrase: LMH87_000660.
- dTDP <=> dTTP. dTTP + H2O <=> dTDP + Orthophosphate (R02095, EC 3.6.1.5). Catalysed by Golgi apyrase: LMH87_000660.
- dTTP <=> dTMP. dTTP + H2O <=> dTMP + Diphosphate (R11323, EC 3.6.1.-). Catalysed by nucleoside triphosphate pyrophosphatase: LMH87_006497.
- Thymidine <=> dTMP. dTMP + H2O <=> Thymidine + Orthophosphate (R01569, EC 3.1.3.5, 3.1.3.89). Catalysed by 5'/3'-nucleotidase: LMH87_008132; 5'-deoxynucleotidase: LMH87_010017.
- 8-Amino-7-oxononanoate <=> 7,8-Diaminononanoate. Spermidine + 8-Amino-7-oxononanoate <=> N-(3-Aminopropyl)-4-aminobutanal + 7,8-Diaminononanoate (R13517, EC 2.6.1.127). Catalysed by bifunctional dethiobiotin synthetase / spermidine---8-amino-7-oxononanoate transaminase: LMH87_000367.
- 7,8-Diaminononanoate <=> 8-Amino-7-(carboxyamino)nonanoate. 7,8-Diaminononanoate + CO2 <=> 8-Amino-7-(carboxyamino)nonanoate (R12933, EC 6.3.3.3). Catalysed by bifunctional dethiobiotin synthetase / spermidine---8-amino-7-oxononanoate transaminase: LMH87_000367.

The pathway described above: Metabolic pathways - Akanthomyces muscarius
KEGG pathway amus01100
